Glutathione metabolism in Robinsoniella peoriensis
Subsystem of Robinsoniella_peoriensis_WT_SEED_model (LuisSoares/MMinte), a genome-scale metabolic model of Robinsoniella peoriensis. It holds 4 reactions and 9 genes.
The model file names no subsystems; reactions are grouped by the subsystem or pathway that their identifiers have in BiGG, VMH, KEGG or MetaCyc, so a group may be only a fragment of its pathway.

1. L cysteinylglycine dipeptidase (rxn00650_c0), EC 3.4.11.1, 3.4.11.2, 3.4.11.23
   H2O + Cys-Gly <-> Glycine + L-Cysteine  (cytosol_0)
   Genes: (fig|180332.3.peg.1110 or fig|180332.3.peg.1174) or (fig|180332.3.peg.131 or fig|180332.3.peg.98 or fig|180332.3.peg.4224) or fig|180332.3.peg.4113

2. 5 oxo L proline amidohydrolase ATP hydrolysing (rxn00186_c0), EC 3.5.2.9
   2 H2O + ATP + 5-Oxoproline -> ADP + Phosphate + L-Glutamate + H+  (cytosol_0)
   Genes: fig|180332.3.peg.1397

3. glutathione gamma glutamylaminopeptidase (rxn00350_c0), EC 2.3.2.2, 3.4.19.13
   Cys-Gly + L-Glutamate -> H2O + GSH  (cytosol_0)
   Genes: unknown gene

4. Thiosulfate:thiol sulfurtransferase (rxn06060_c0), EC 2.8.1.3
   2 GSH + H2S2O3 <-> H+ + Sulfite + Oxidized glutathione + H2S  (cytosol_0)
   Genes: fig|180332.3.peg.1920 or fig|180332.3.peg.60